Generated from BioCyc Pathway/Genome Database (SMRUCC/GCModeller): P184-PWY, PWY-6338
Organism: an organism or community that the file does not name
8 reactions and 5 genes.

1. Protocatechuate:oxygen 4,5-oxidoreductase (decyclizing), EC 1.13.11.8
   oxygen + protocatechuate → H+ + 2-hydroxy-4-carboxymuconate-6-semialdehyde  (CCO-CYTOSOL)
   Genes: (XC_3426) or (XC_3427)

2. 2-Hydroxy-2-hydropyrone-4,6-dicarboxylate lyase (decyclizing)
   2-hydroxy-4-carboxymuconate-6-semialdehyde → 2-hydroxy-4-carboxymuconate semialdehyde hemiacetal  (CCO-CYTOSOL)

3. 1.2.1.45-RXN, EC 1.1.1.312
   2-hydroxy-4-carboxymuconate semialdehyde hemiacetal + NADP+ → 2-pyrone-4,6-dicarboxylate + NADPH + H+  (CCO-CYTOSOL)

4. 2-oxo-2H-pyran-4,6-dicarboxylate lactonohydrolase, EC 3.1.1.57
   2-pyrone-4,6-dicarboxylate + H2O → (1E)-4-oxobut-1-ene-1,2,4-tricarboxylate + H+  (CCO-CYTOSOL)

5. 4-oxalomesaconate keto---enol-isomerase, EC 5.3.2.8
   (1E)-4-oxobut-1-ene-1,2,4-tricarboxylate ⇌ (1E,3E)-4-hydroxybuta-1,3-diene-1,2,4-tricarboxylate  (CCO-CYTOSOL)

6. rxn03050, EC 4.2.1.83
   (1E,3E)-4-hydroxybuta-1,3-diene-1,2,4-tricarboxylate + H2O → 2-hydroxy-4-oxobutane-1,2,4-tricarboxylate  (CCO-CYTOSOL)
   Genes: XC_4121

7. 4-Hydroxy-4-carboxymethyl-2-oxoglutarate pyruvate-lyase, EC 4.1.3.17
   2-hydroxy-4-oxobutane-1,2,4-tricarboxylate → pyruvate + oxaloacetate  (CCO-CYTOSOL)
   Genes: XC_4119

8. Oxaloacetate carboxy-lyase, EC 1.1.1.38, 4.1.1.3
   H+ + oxaloacetate → pyruvate + CO2  (CCO-CYTOSOL)
   Genes: XC_1973